Cardiolipin Biosynthesis CL(12:0/i-16:0/18:0/20:0) (SMP0268565)

Organism: Mus musculus
Category: Metabolite Pathway / Metabolic

Reactions among these elements:
1. Dihydroxyacetone phosphate + NADH => Glycerol 3-phosphate + NAD; enzyme: Glycerol-3-phosphate dehydrogenase [NAD(+)], cytoplasmic (Gpd1)
2. Lauroyl-CoA + Glycerol 3-phosphate => Coenzyme A + LysoPA(12:0/0:0); enzyme: Glycerol-3-phosphate acyltransferase (Gpam), glycerol-3-phosphate acyltransferase

Proteins:
Glycerol-3-phosphate dehydrogenase [NAD(+)], cytoplasmic (Gpd1, P13707); Glycerol-3-phosphate dehydrogenase [NAD(+)], cytoplasmic (Gpd1, Q5DTS5); 1-Acyl-sn-glycerol-3-phosphate acyltransferase epsilon (Agpat5, Q9D1E8); 1-acyl-sn-glycerol-3-phosphate acyltransferase epsilon (Agpat5, Q8CGN6); Phosphatidate cytidylyltransferase 2 (Cds2, Q99L43); Phosphatidate cytidylyltransferase 2 (Cds2, Q6NSU1); CDP-diacylglycerol--glycerol-3-phosphate 3-phosphatidyltransferase, mitochondrial (Pgs1, Q8BHF7); CDP-diacylglycerol--glycerol-3-phosphate 3-phosphatidyltransferase, mitochondrial (Pgs1, Q8R4R7); Phosphatidylglycerophosphatase and protein-tyrosine phosphatase 1 (Ptpmt1, Q66GT5); Phosphatidylglycerophosphatase and protein-tyrosine phosphatase 1 (Ptpmt1, Q9D622); Glycerol-3-phosphate acyltransferase; Cardiolipin synthase

Genes in the diagram:
Gpam, Crls1

Metabolites:
CDP-DG(18:0/20:0); Coenzyme A; Cytidine monophosphate; Cytidine triphosphate; Dihydroxyacetone phosphate; Glycerol 3-phosphate; Hydrogen Ion; Isohexadecanoyl-CoA; Lauroyl-CoA; LysoPA(12:0/0:0); NAD; NADH; PG(16:0/16:0); Phosphate; Pyrophosphate; Water

Summary:
Cardiolipin (CL) is an important component of the inner mitochondrial membrane where it constitutes about 20% of the total lipid composition. It is essential for the optimal function of numerous enzymes that are involved in mitochondrial energy metabolism (Wikipedia). Cardiolipin biosynthesis occurs mainly in the mitochondria, but there also exists an alternative synthesis route for CDP-diacylglycerol that takes place in the endoplasmic reticulum. This second route may supplement this pathway. All membrane-localized enzymes are coloured dark green in the image. First, dihydroxyacetone phosphate (or glycerone phosphate) from glycolysis is used by the cytosolic enzyme glycerol-3-phosphate dehydrogenase [NAD(+)] to synthesize sn-glycerol 3-phosphate. Second, the mitochondrial outer membrane enzyme glycerol-3-phosphate acyltransferase esterifies an acyl-group to the sn-1 position of sn-glycerol 3-phosphate to form 1-acyl-sn-glycerol 3-phosphate (lysophosphatidic acid or LPA). Third, the enzyme 1-acyl-sn-glycerol-3-phosphate acyltransferase converts LPA into phosphatidic acid (PA or 1,2-diacyl-sn-glycerol 3-phosphate) by esterifying an acyl-group to the sn-2 position of the glycerol backbone. PA is then transferred to the inner mitochondrial membrane to continue cardiolipin synthesis. Fourth, magnesium-dependent phosphatidate cytidylyltransferase catalyzes the conversion of PA into CDP-diacylglycerol. Fifth, CDP-diacylglycerol--glycerol-3-phosphate 3-phosphatidyltransferase synthesizes phosphatidylglycerophosphate (PGP). Sixth, phosphatidylglycerophosphatase and protein-tyrosine phosphatase dephosphorylates PGP to form phosphatidylglycerol (PG). Last, cardiolipin synthase catalyzes the synthesis of cardiolipin by transferring a phosphatidyl group from a second CDP-diacylglycerol to PG. It requires a divalent metal cation cofactor.

References:
PMID 3027100, PMID 3755721, PMID 3015943, PMID 1721057, PMID 16682971, PMID 16141072